One subsystem of Blautia hydrogenotrophica DSM 10507 (MGXlab/DNNGIOR), a genome-scale metabolic model of Blautia hydrogenotrophica DSM 10507: 4 reactions and 5 genes.

- 2-Oxobutanoate + CoA => Formate + Propanoyl-CoA in the cytoplasm. 2-Oxobutanoate formate lyase (EC 2.3.1, 2.3.1.54), encoded by 476272.5.peg.2461 or 476272.5.peg.3273.
- phosphate + Propanoyl-CoA => CoA + Propanoyl phosphate in the cytoplasm. Phosphate acetyltransferase (EC 2.3.1.222, 2.3.1.8), encoded by 476272.5.peg.778.
- ADP + Propanoyl phosphate <=> ATP + propionate in the cytoplasm. Propionate kinase (EC 2.7.2.15), encoded by 476272.5.peg.779.
- ATP + CoA + propionate => ADP + phosphate + Propanoyl-CoA in the cytoplasm. Acetate Coenzyme A Ligase (ADP-Forming) (EC 6.2.1.13), encoded by 476272.5.peg.2078.

Genes: 476272.5.peg.2078, 476272.5.peg.2461, 476272.5.peg.3273, 476272.5.peg.779, 476272.5.peg.778

Subsystem: Propanoate metabolism